One subsystem of 2104.464 (emmamglass/PATHGENN), a genome-scale metabolic model of Mycoplasmoides pneumoniae: 5 reactions and 3 genes.
The model file names no subsystems; reactions are grouped by the subsystem or pathway that their identifiers have in BiGG, VMH, KEGG or MetaCyc, so a group may be only a fragment of its pathway.
Identifiers like mpn:MPN674 are KEGG genes, often of other species, which seem to stand in for this genome's matching genes.

- 3-Mercaptolactate + NAD ⇌ Mercaptopyruvate + NADH + H+ in the cytosol. 3-Mercaptolactate:NAD+ oxidoreductase (EC 1.1.1.27), encoded by mpn:MPN674.
- 4-methylthio 2-oxobutyrate + L-Glutamate ⇌ 2-Oxoglutarate + L-Methionine in the cytosol. 2-keto-4-methylthiobutyrate transamination (EC 2.6.1.5, 2.6.1.57), encoded by mdv:C5Q96_00430.
- L-Methionine + H2O + ATP → Phosphate + PPi + S-Adenosyl-L-methionine + H+ in the cytosol. Methionine Adenosyltransferase (EC 2.5.1.6), encoded by mpn:MPN060.
- H2O + L-Cysteine → H2S + NH3 + Pyruvate + H+ in the cytosol. L-Cysteine Hydrogen-Sulfide-Lyase (Deaminating; Pyruvate-Forming) (EC 4.1.99.1, 4.4.1.1, 4.4.1.28), no gene assigned.
- NH3 + Pyruvate + H+ + H2S → H2O + L-Cysteine in the cytosol. Cystathionine Beta-Lyase (EC 4.1.99.1, 4.4.1.1, 4.4.1.28), no gene assigned.

Subsystem: Cysteine and methionine metabolism